Mycobacterium_tuberculosis_SEED_model (slillington/Mtb_inhibition): Ether lipid metabolism
Organism: Mycobacterium tuberculosis
4 reactions and 6 genes.
The model file names no subsystems; reactions are grouped by the subsystem or pathway that their identifiers have in BiGG, VMH, KEGG or MetaCyc, so a group may be only a fragment of its pathway.

1. Plasmenylethanolamine ethanolamine phosphohydrolase (rxn07258_c0), EC 3.1.4.3
   H2O + Plasmenylethanolamine ⇌ Phosphoethanolamine + 1-Alkenyl-2-acylglycerol  (cytosol_0)
   Genes: WP_003899284.1 or BKU49_RS12300

2. rxn07261 (rxn07261_c0), EC 2.7.8.1
   CMP + 2 H+ + Plasmenylethanolamine ⇌ CDPethanolamine + 1-Alkenyl-2-acylglycerol  (cytosol_0)
   Genes: WP_003411171.1 or BKU49_RS11240

3. CDPethanolamine 1 alkyl 2 acylglycerol ethanolaminephosphotransferase (rxn07100_c0), EC 2.7.8.1
   CDPethanolamine + 1-Alkyl-2-acylglycerol ⇌ CMP + 2 H+ + 1-Alkyl-2-acylglycerophosphoethanolamine  (cytosol_0)
   Genes: WP_003411171.1 or BKU49_RS11240

4. CDPcholine:1-alkenyl-2-acylglycerol cholinephosphotransferase (rxn06314_c0), EC 2.7.8.22
   CDPcholine + 1-Alkenyl-2-acylglycerol ⇌ CMP + H+ + Plasmenylcholine  (cytosol_0)
   Genes: WP_003899217.1 or BKU49_RS11505

Genes: WP_003899284.1, BKU49_RS12300, WP_003411171.1, BKU49_RS11240, WP_003899217.1, BKU49_RS11505